One subsystem of Recon3D (esig626/Metabolic_Networks), a genome-scale metabolic model of Homo sapiens: 208 reactions and 36 genes (part 2 of 2).

- D-Glucose [lysosome] => D-Glucose [cytosol]. Glucose Efflux from Lysosome, no gene assigned. PMID 1751541, 8993166.
- H+ [cytosol] + D-Glucuronate [cytosol] <=> H+ [lysosome] + D-Glucuronate [lysosome]. Transport of Glucuronate  into Lysososme, encoded by SLC17A5. PMID 10581036, 2768261, 2768266. H symport into lysososome. See PMID: 2768261 and PMID: 10581036 ( for human evidence). Sialic acid storage disorders (due to transporter mutations) require import and export e.g. PMID: 2768266 NJ renamed from GLCURlt to GLCURtly - NCD
- L-Glutamate [lysosome] => L-Glutamate [cytosol]. Glutamate Transport, Lysosomal, no gene assigned.
- H+ [lysosome] + Glycine [lysosome] <=> H+ [cytosol] + Glycine [cytosol]. Transport of Glycine   via Proton Symport, Reversible, Lysosomal, encoded by SLC36A1. PMID 11390972, 11959859.
- Guanosine [lysosome] <=> Guanosine [cytosol]. Guanosine Faciliated Transport from Lysosome, encoded by SLC29A3. PMID 12838422, 15701636, 2925670.
- Hydrogen Peroxide [cytosol] <=> Hydrogen Peroxide [lysosome]. Hydrogen Peroxide Lysosomal Transport via Diffusion, no gene assigned. PMID 2989289.
- H2O [cytosol] <=> H2O [lysosome]. H2O Transport, Lysosomal, no gene assigned.
- Hyaluronan [extracellular space] => Hyaluronan [lysosome]. Hyaluronan Transport, Extracellular to Lysosome, no gene assigned.
- Heparan Sulfate Proteoglycan [extracellular space] => Heparan Sulfate Proteoglycan [lysosome]. Heparan Sulfate Transport, Extracellular to Lysosome, no gene assigned.
- Hypoxanthine [lysosome] <=> Hypoxanthine [cytosol]. Hypoxanthine Faciliated Transport from Lysosome, encoded by SLC29A3. PMID 12838422, 15701636, 2925670.
- H+ [cytosol] + L-Iduronate [cytosol] <=> H+ [lysosome] + L-Iduronate [lysosome]. Transport of Iduronate, Lysososmal, encoded by SLC17A5. PMID 10581036, 2768261, 9852127, 2768266. H symport into lysososome. See PMID: 2768261 and PMID: 10581036 (for human evidence). Sialic acid storage disorders (due to transporter mutations) require import and export e.g. PMID: 2768266 NJ renamed from GLCURlt to GLCURtly - NCD added IdoA reaction - NCD
- Inosine [lysosome] <=> Inosine [cytosol]. Transport of Inosine, Faciliated, Lysosomal, encoded by SLC29A3. PMID 12838422, 15701636, 2925670.
- Keratan Sulfate Ii (Core 2-Linked) [extracellular space] => Keratan Sulfate Ii (Core 2-Linked) [lysosome]. Keratan Sulfate Ii (Core 2) Transport, Extracellular to Lysosome, no gene assigned.
- Keratan Sulfate Ii (Core 4-Linked) [extracellular space] => Keratan Sulfate Ii (Core 4-Linked) [lysosome]. Keratan Sulfate Ii (Core 4) Transport, Extracellular to Lysosome, no gene assigned.
- Keratan Sulfate I [extracellular space] => Keratan Sulfate I [lysosome]. Keratan Sulfate I Transport, Extracellular to Lysosome, no gene assigned.
- Lactose [cytosol] => Lactose [lysosome]. Lactose Transport from Cytosol to Lysosome (Via Autophagocytosis), no gene assigned. PMID 3126737.
- D-Mannose [lysosome] => D-Mannose [cytosol]. Mannose Efflux from Lysosome, no gene assigned. PMID 1751541, 8993166.
- Methanol [cytosol] <=> Methanol [lysosome]. Methanol Transporter, Lysosomal, no gene assigned. diffusion NCD
- N-Acetyl-Beta-D-Glucosaminyl-1,2-Alpha-D-Mannosyl-1,3-(N-Acetyl-Beta-D-Glucosaminyl-1,2-Alpha-D-Mannosyl-1,6)-(N-Acetyl-Beta-D-Glucosaminyl-1,4)-Beta-D-Mannosyl-1,4-N-Acetyl-Beta-D-Glucosaminyl-R [extracellular space] => N-Acetyl-Beta-D-Glucosaminyl-1,2-Alpha-D-Mannosyl-1,3-(N-Acetyl-Beta-D-Glucosaminyl-1,2-Alpha-D-Mannosyl-1,6)-(N-Acetyl-Beta-D-Glucosaminyl-1,4)-Beta-D-Mannosyl-1,4-N-Acetyl-Beta-D-Glucosaminyl-R [lysosome]. N2M2Nmasn Transport, Extracellular to Lysosome, no gene assigned.
- H+ [lysosome] + D-Proline [lysosome] <=> H+ [cytosol] + D-Proline [cytosol]. D-Proline Reversible Transport via Proton Symport, Lysosomal, encoded by SLC36A1. PMID 11390972, 11959859. NCD SAB D form, lyso
- H+ [lysosome] + L-Proline [lysosome] <=> H+ [cytosol] + L-Proline [cytosol]. Transport of L-Proline   via Proton Symport, Reversible, Lysosomal, encoded by SLC36A1. PMID 11390972, 11959859.
- R Total [cytosol] <=> R Total [lysosome]. Fatty Acid Intracellular Transport, no gene assigned. unknown mechanism for transport - carnitine transporters not found, unknown mechanism intracellularly, however there must be a mechanism for FA transport NJ
- Pa6 [extracellular space] => Pa6 [lysosome]. Transport of Pa6, Lysosomal, no gene assigned.
- De-Fuc Form Of Pa6 [extracellular space] => De-Fuc Form Of Pa6 [lysosome]. Transport of De-Fuc Form of Pa6, Lysosomal, no gene assigned.
- Sulfatide Galactocerebroside [cytosol] <=> Sulfatide Galactocerebroside [lysosome]. Transport of Sulfatide Galactocerebroside, no gene assigned. unknown mechanism for transport - however must get to other intracellular compartments (e.g. lysosome for degradation) NJ
- Sulfate [lysosome] <=> Sulfate [cytosol]. Sulfate Transport, Lysosomal, no gene assigned. PMID 10535998, 15607730.
- Sphingosine [cytosol] <=> Sphingosine [lysosome]. Sphingosine Intracellular Transport, no gene assigned. unknown mechanism, however sphingosine manages to get in different compartments of cells. NOT presumed to be flip-flop. NJ
- Sphingomyelin [cytosol] <=> Sphingomyelin [lysosome]. Sphingomyelin Intracellular Transport, no gene assigned. PMID 15907394. unknown mechanism for transport - however must get to other intracellular compartments (e.g. lysosome for degradation) NJ
- Sphingomyelin [lysosome] => Sphingomyelin [endoplasmic reticulum]. HMR 5249, no gene assigned.
- 5,6,7,8-Tetrahydrofolate [cytosol] <=> 5,6,7,8-Tetrahydrofolate [lysosome]. 5, 6, 7, 8-Tetrahydrofolate Transport, Diffusion, Lysosomal, no gene assigned. PMID 11375437.
- Thymidine [lysosome] <=> Thymidine [cytosol]. Thymidine Faciliated Transport from Lysosome, encoded by SLC29A3. PMID 12838422, 15701636, 2925670.
- Uridine-5'-Diphosphate-N-Acetyl-D-Galactosamine [cytosol] <=> Uridine-5'-Diphosphate-N-Acetyl-D-Galactosamine [lysosome]. UDPacgal Intracellular Transport, no gene assigned. unknown mechanism for transport - there are UDPACGAL-translocators for ER and Golgi, however no info on lysosomal - poor support for this NJ
- Uridine Diphosphate [cytosol] <=> Uridine Diphosphate [lysosome]. UDP Intracellular Transport, no gene assigned. unknown mechanism for transport - not known if it is energy dependent or not, recycling and IC transport is important to get it to other areas of the cell (e.g. plasma membrane) - translocators have been found for ER and Golgi - none found for lysosome yet so non-mechanistic transporter added - in future this will need to be revised _when_ a translocator is found NJ
- Uridine [lysosome] <=> Uridine [cytosol]. Uridine Faciliated Transport from Lysosome, encoded by SLC29A3. PMID 12838422, 15701636, 2925670.
- Aldehydo-D-Xylose [lysosome] => Aldehydo-D-Xylose [cytosol]. Xylose Efflux from Lysosome, no gene assigned. PMID 1751541, 8993166.
- L-Isoleucine [lysosome] => L-Isoleucine [cytosol]. Vesicular Transport, no gene assigned. PMID 11004451, 11078698, 11311135, 11742806, 16785209, 911815.
- L-Threonine [lysosome] => L-Threonine [cytosol]. Vesicular Transport, no gene assigned. PMID 911815.
- Arachidonate [lysosome] <=> Arachidonate [cytosol]. Transport Reaction, no gene assigned. PMID 11023036, 12739169, 12856180, 12883891, 1554704, 18021224, 4553030, 793184, 8725559, 8781017.
- Hexadecanoate (N-C16:0) [lysosome] <=> Hexadecanoate (N-C16:0) [cytosol]. Transport Reaction, no gene assigned. PMID 11023036, 12739169, 12856180, 12883891, 1554704, 18021224, 4553030, 793184, 8725559, 8781017.
- Stearidonic Acid C18:4, N-3 [lysosome] <=> Stearidonic Acid C18:4, N-3 [cytosol]. Solute Carrier Family 27 (Fatty Acid Transporter), Member 5 Tcdb:4.C.1.1.5 Tcdb:4.C.1.1.8, encoded by SLC27A5. PMID 11023036, 12739169, 12856180, 12883891, 1554704, 18021224, 4553030, 793184, 8725559, 8781017.
- Linoleate [lysosome] => Linoleate [endoplasmic reticulum]. Vesicular Transport, no gene assigned. PMID 11023036, 12739169, 12856180, 12883891, 1554704, 18021224, 4553030, 793184, 8725559, 8781017.
- Linoleate [lysosome] <=> Linoleate [cytosol]. Vesicular Transport, no gene assigned. PMID 11023036, 12739169, 12856180, 12883891, 1554704, 18021224, 4553030, 793184, 8725559, 8781017.
- Cholesterol [lysosome] => Cholesterol [cytosol]. Vesicular Transport, no gene assigned. PMID 10772724, 12856181.
- L-Arginine [lysosome] => L-Arginine [cytosol]. Major Facilitator (Mfs) Tcdb:2.A.18.6.7, encoded by SLC38A4. PMID 10049700, 10072483, 10391915, 10574970, 11004451, 11311135, 11389679, 11557028, 11564694, 11742812, 11827462, 12117417, 12824232, 12883891, 14574404, 14770310, 15465786, 16082501, 16288981, 17466261, 1904693, 4424190, 6432599, 7690540, 7718542, 9751058, 9759917, 9868191.
- L-Asparagine [lysosome] => L-Asparagine [cytosol]. Vesicular Transport, no gene assigned. PMID 11452978.
- L-Aspartate [lysosome] => L-Aspartate [cytosol]. Vesicular Transport, no gene assigned. PMID 11452978.
- L-Cysteine [lysosome] => L-Cysteine [cytosol]. Vesicular Transport, no gene assigned. PMID 911815.
- L-Glutamine [lysosome] => L-Glutamine [cytosol]. Postulated Transport Reaction, no gene assigned. PMID 11311135, 11742806, 15280038, 16785209, 9829974.
- L-Histidine [lysosome] => L-Histidine [cytosol]. Vesicular Transport, no gene assigned. PMID 10049700, 10072483, 10391915, 10574970, 11004451, 11311135, 11389679, 11557028, 11564694, 11742812, 11827462, 12117417, 12824232, 12883891, 14574404, 14770310, 15465786, 16082501, 16288981, 17466261, 1904693, 4424190, 6432599, 7690540, 7718542, 9751058, 9759917, 9868191.
- L-Leucine [lysosome] => L-Leucine [cytosol]. Vesicular Transport, no gene assigned. PMID 12930836, 16288981, 911815.
- L-Lysine [lysosome] => L-Lysine [cytosol]. Transport Reaction, no gene assigned. PMID 10049700, 10072483, 10391915, 10574970, 11004451, 11311135, 11389679, 11557028, 11564694, 11742812, 11827462, 12117417, 12824232, 12883891, 14574404, 14770310, 15465786, 16082501, 16288981, 17466261, 1904693, 4424190, 6432599, 7690540, 7718542, 9751058, 9759917, 9868191.
- L-Methionine [lysosome] => L-Methionine [cytosol]. Transport Reaction, no gene assigned. PMID 10049700, 10574970, 11389679, 11557028, 11564694, 12824232, 12930836, 14574404, 16288981, 911815.
- L-Phenylalanine [lysosome] => L-Phenylalanine [cytosol]. Vesicular Transport, no gene assigned. PMID 10049700, 10574970, 11389679, 11557028, 11564694, 12824232, 14574404.
- L-Serine [lysosome] => L-Serine [cytosol]. Postulated Transport Reaction, no gene assigned. PMID 11004451, 911815.
- L-Tryptophan [lysosome] => L-Tryptophan [cytosol]. Vesicular Transport, no gene assigned. PMID 11004451, 911815.
- L-Tyrosine [lysosome] => L-Tyrosine [cytosol]. Vesicular Transport, no gene assigned. PMID 10049700, 10574970, 11389679, 11557028, 11564694, 12824232, 12930836, 14574404, 16288981, 911815.
- Apoa1 [extracellular space] => Apoa1 [lysosome]. Transport Reaction, no gene assigned. PMID 12006608.
- L-Valine [lysosome] => L-Valine [cytosol]. Vesicular Transport, no gene assigned. PMID 10369263, 11969204, 12837764, 14506130, 7946524.
- Orthophosphate [lysosome] => Orthophosphate [cytosol]. Facilitated Diffusion, no gene assigned. PMID 8691743.
- Gamma-Linolenate [cytosol] => Gamma-Linolenate [lysosome]. Vesicular Transport, no gene assigned. PMID 11023036, 12739169, 12856180, 12883891, 1554704, 18021224, 4553030, 793184, 8725559, 8781017.
- Gamma-Linolenate [lysosome] => Gamma-Linolenate [endoplasmic reticulum]. Vesicular Transport, no gene assigned. PMID 11023036, 12739169, 12856180, 12883891, 1554704, 18021224, 4553030, 793184, 8725559, 8781017.
- Octadecenoate (N-C18:1) [lysosome] => Octadecenoate (N-C18:1) [endoplasmic reticulum]. Vesicular Transport, no gene assigned. PMID 11023036, 12739169, 12856180, 12883891, 1554704, 18021224, 4553030, 793184, 8725559, 8781017.
- Octadecenoate (N-C18:1) [lysosome] <=> Octadecenoate (N-C18:1) [cytosol]. Vesicular Transport, no gene assigned. PMID 11023036, 12739169, 12856180, 12883891, 1554704, 18021224, 4553030, 793184, 8725559, 8781017.
- Hexadecenoate (N-C16:1) [cytosol] => Hexadecenoate (N-C16:1) [lysosome]. Vesicular Transport, no gene assigned. PMID 11023036, 12739169, 12856180, 12883891, 1554704, 18021224, 4553030, 793184, 8725559, 8781017.
- Alpha-Linolenate [cytosol] => Alpha-Linolenate [lysosome]. Vesicular Transport, no gene assigned. PMID 11023036, 12739169, 12856180, 12883891, 1554704, 18021224, 4553030, 793184, 8725559, 8781017.
- Alpha-Linolenate [lysosome] => Alpha-Linolenate [endoplasmic reticulum]. Vesicular Transport, no gene assigned. PMID 11023036, 12739169, 12856180, 12883891, 1554704, 18021224, 4553030, 793184, 8725559, 8781017.
- Dihomo-Gamma-Linolenate [cytosol] => Dihomo-Gamma-Linolenate [lysosome]. Vesicular Transport, no gene assigned. PMID 11023036, 12739169, 12856180, 12883891, 1554704, 18021224, 4553030, 793184, 8725559, 8781017.
- Dihomo-Gamma-Linolenate [lysosome] => Dihomo-Gamma-Linolenate [endoplasmic reticulum]. Vesicular Transport, no gene assigned. PMID 11023036, 12739169, 12856180, 12883891, 1554704, 18021224, 4553030, 793184, 8725559, 8781017.
- Carnosine [lysosome] => Carnosine [cytosol]. Transport of L-Carnosine by Hpt3 Or Hpt4 Peptide Transporter, encoded by SLC15A3 or SLC15A4. PMID 16289537, 12905028, 17681807. hPT3 (human peptide transporter 3) transports histidine and di-peptides from the lysosomes into the cytosol. Co-transports proton, expressed in lung, thymus, spleen and faintly in brain, placenta, liver, adrenal gland and heart (PMID: 12905028). hPT4 expressed in brain, placenta and retina. Transports carnosine and histidine in a proton symport mechanism. (PMID: 12905028).
- H+ [lysosome] + L-Histidine [lysosome] => H+ [cytosol] + L-Histidine [cytosol]. Transport of L-Histidine by Hpt3 Or Hpt4 Peptide Transporters, encoded by SLC15A3 or SLC15A4. PMID 16289537, 12905028, 17681807. hPT3 (human peptide transporter 3) transports histidine and di-peptides from the lysosomes into the cytosol. Co-transports proton, expressed in lung, thymus, spleen and faintly in brain, placenta, liver, adrenal gland and heart (PMID: 12905028). hPT4 expressed in brain, placenta and retina. Transports carnosine and histidine in a proton symport mechanism. (PMID: 12905028)
- 1-Gamma-Linolenoyl-Cholesterol, Cholesterol-Ester (18:3, Delta 6, 9, 12) [cytosol] <=> 1-Gamma-Linolenoyl-Cholesterol, Cholesterol-Ester (18:3, Delta 6, 9, 12) [lysosome]. Intracellular Transport of 1-Gamma-Linolenoyl-Cholesterol, Cholesterol-Ester (18:3, Delta 6, 9, 12), no gene assigned. No evidence found for such reaction, added for resolving deadend
- 1-Linoleoyl-Cholesterol, Cholesterol-Ester (18:2, Delta 9, 12) [cytosol] <=> 1-Linoleoyl-Cholesterol, Cholesterol-Ester (18:2, Delta 9, 12) [lysosome]. Intracellular Transport of 1-Linoleoyl-Cholesterol, Cholesterol-Ester (18:2, Delta 9, 12), no gene assigned. No evidence found for such reaction, added for resolving deadend
- 1-Vaccenoyl-Cholesterol, Cholesterol-Ester (18:1, Delta 11) [cytosol] <=> 1-Vaccenoyl-Cholesterol, Cholesterol-Ester (18:1, Delta 11) [lysosome]. Intracellular Transport of 1-Vaccenoyl-Cholesterol, Cholesterol-Ester (18:1, Delta 11), no gene assigned. No evidence found for such reaction, added for resolving deadend
- Vaccenic Acid [lysosome] <=> Vaccenic Acid [cytosol]. Intracellular Transport of Vaccenic Acid, no gene assigned. No evidence found for such reaction, added for resolving deadend
- 1-Timnodnoyl-Cholesterol, Cholesterol-Ester (20:5, Delta 5,8,11,14,17) [cytosol] <=> 1-Timnodnoyl-Cholesterol, Cholesterol-Ester (20:5, Delta 5,8,11,14,17) [lysosome]. Intracellular Transport of 1-Timnodnoyl-Cholesterol, Cholesterol-Ester (20:5, Delta 5, 8, 11, 14, 17), no gene assigned. No evidence found for such reaction, added for resolving deadend
- Timnodonic Acid C20:5, N-3 [lysosome] <=> Timnodonic Acid C20:5, N-3 [cytosol]. Intracellular Transport of Timnodonic Acid, no gene assigned. No evidence found for such reaction, added for resolving deadend
- Cholesteryl Arachidonate, Cholesterol-Ester (20:4, Delta 5,8,11,14) [cytosol] <=> Cholesteryl Arachidonate, Cholesterol-Ester (20:4, Delta 5,8,11,14) [lysosome]. Intracellular Transport of Cholesteryl Arachidonate, Cholesterol-Ester (20:4, Delta 5, 8, 11, 14), no gene assigned. No evidence found for such reaction, added for resolving deadend
- Cholesteryl Docosahexanoate, Cholesterol-Ester (22:6, Delta 4,7,10,13,16,19) [cytosol] <=> Cholesteryl Docosahexanoate, Cholesterol-Ester (22:6, Delta 4,7,10,13,16,19) [lysosome]. Intracellular Transport of Cholesteryl Docosahexanoate, Cholesterol-Ester (22:6, Delta 4, 7, 10, 13, 16, 19), no gene assigned. No evidence found for such reaction, added for resolving deadend
- Cervonic Acid, C22:6 N-3 [lysosome] <=> Cervonic Acid, C22:6 N-3 [cytosol]. Intracellular Transport of Cervonic Acid, C22:6 N-3, no gene assigned. No evidence found for such reaction, added for resolving deadend
- H+ [extracellular space] + Nitrite [extracellular space] <=> H+ [cytosol] + Nitrite [cytosol]. Nitrite Dioxide Transport, Assumed Diffusion, no gene assigned.
- Trihexosyl Ceramide [cytosol] => Trihexosyl Ceramide [lysosome]. Trihexosyl Ceramide Transport, Lysosomal, no gene assigned.
- Gd1B [cytosol] <=> Gd1B [lysosome]. Transport of Gd1B, no gene assigned.
- Gd3 [lysosome] => Gd3 [cytosol]. Transport of Gd3, Lysosomal, no gene assigned.
- 3'-Phosphoadenylyl Sulfate [cytosol] <=> 3'-Phosphoadenylyl Sulfate [lysosome]. 3'-Phosphoadenylyl Sufate Lysosome Transport, no gene assigned.
- Adenosine 3,5-Bismonophosphate [lysosome] => Adenosine 3,5-Bismonophosphate [cytosol]. Adenosine 3', 5'-Bisphosphate Lysosome Transport, no gene assigned.
- Cytidine-5'-Diphosphate-Diacylglycerol [lysosome] => Cytidine-5'-Diphosphate-Diacylglycerol [endoplasmic reticulum]. HMR_0612, no gene assigned.
- D-Glucosyl-N-Acylsphingosine [cytosol] <=> D-Glucosyl-N-Acylsphingosine [lysosome]. HMR 0769, no gene assigned.
- Ganglioside Gm1 [cytosol] <=> Ganglioside Gm1 [lysosome]. HMR 0831, no gene assigned.
- Psychosine [cytosol] <=> Psychosine [lysosome]. HMR 0913, no gene assigned.
- Estrone [cytosol] <=> Estrone [lysosome]. HMR_2040, no gene assigned.
- 4-Hydroxyestradiol [cytosol] <=> 4-Hydroxyestradiol [lysosome]. HMR 2087, no gene assigned.
- 17Beta-Estradiol-3,4-Semiquinone [cytosol] <=> 17Beta-Estradiol-3,4-Semiquinone [lysosome]. HMR 2090, no gene assigned.
- 17Beta-Estradiol-2,3-Semiquinone [cytosol] <=> 17Beta-Estradiol-2,3-Semiquinone [lysosome]. HMR_2101, no gene assigned.
- Cholesterol Ester [lysosome] => Cholesterol Ester [endoplasmic reticulum]. HMR 3597, no gene assigned.
- D-Sorbitol [cytosol] <=> D-Sorbitol [lysosome]. HMR_4314, encoded by ARCN1 or COPE or COPA or COPB1 or COPG2 or COPG1 or COPB2.
- Oxygen [cytosol] <=> Oxygen [lysosome]. HMR_4903, no gene assigned.
- Star [cytosol] => Star [lysosome]. HMR_5224, no gene assigned.
- Gm2A [cytosol] => Gm2A [lysosome]. HMR_5226, no gene assigned.
- Apocytochrome-C [cytosol] => Apocytochrome-C [lysosome]. HMR_5228, no gene assigned.
- LPL [cytosol] => LPL [lysosome]. HMR_5230, no gene assigned.
- Triacylglycerol-Ld-Pool [lysosome] => Triacylglycerol-Ld-Pool [endoplasmic reticulum]. HMR_5248, no gene assigned. PMID 10856719.
- 1-Phosphatidyl-1D-Myo-Inositol [lysosome] => 1-Phosphatidyl-1D-Myo-Inositol [endoplasmic reticulum]. HMR_5250, no gene assigned.
- Phosphatidylcholine [lysosome] => Phosphatidylcholine [endoplasmic reticulum]. HMR_5251, no gene assigned.
- Phosphatidylethanolamine [lysosome] => Phosphatidylethanolamine [endoplasmic reticulum]. HMR_5252, no gene assigned.
- Phosphatidylserine [lysosome] => Phosphatidylserine [endoplasmic reticulum]. HMR_5253, no gene assigned.
- 1-Acyl-Sn-Glycero-3-Phosphocholine [lysosome] => 1-Acyl-Sn-Glycero-3-Phosphocholine [endoplasmic reticulum]. HMR_5255, no gene assigned.
- Protein-Linked Serine Residue (Glycosaminoglycan Attachment Site) [cytosol] <=> Protein-Linked Serine Residue (Glycosaminoglycan Attachment Site) [lysosome]. HMR 7199, no gene assigned.
- Protein-Linked Serine Residue (Glycosaminoglycan Attachment Site) [lysosome] <=> Protein-Linked Serine Residue (Glycosaminoglycan Attachment Site) [endoplasmic reticulum]. HMR 7198, no gene assigned.
- Protein Asparagine [cytosol] <=> Protein Asparagine [lysosome]. HMR_7283, no gene assigned.
- AMP [cytosol] <=> AMP [lysosome]. HMR 7711, no gene assigned.
- Uridine-5'-Monophosphate [cytosol] <=> Uridine-5'-Monophosphate [lysosome]. HMR 7715, no gene assigned.
- Cytidine 5'-Monophosphate [cytosol] <=> Cytidine 5'-Monophosphate [lysosome]. HMR 7720, no gene assigned.
- Deoxythymidine-5'-Phosphate [cytosol] <=> Deoxythymidine-5'-Phosphate [lysosome]. HMR 7724, no gene assigned.
- Guanosine-5'-Monophosphate [cytosol] <=> Guanosine-5'-Monophosphate [lysosome]. HMR 7727, no gene assigned.
- Deoxycytidylic Acid [cytosol] <=> Deoxycytidylic Acid [lysosome]. HMR_8490, no gene assigned.
- Deoxyadenosine Monophosphate [cytosol] <=> Deoxyadenosine Monophosphate [lysosome]. HMR_8491, no gene assigned.
- Dgmp [cytosol] <=> Dgmp [lysosome]. HMR_8492, no gene assigned.
- Maltose [cytosol] <=> Maltose [lysosome]. HMR 8588, no gene assigned.
- Maltotriose [cytosol] <=> Maltotriose [lysosome]. HMR 8590, no gene assigned.
- NADPH [cytosol] => NADPH [lysosome]. HMR_9016, no gene assigned.
- ADP [cytosol] => ADP [lysosome]. HMR_9018, no gene assigned.
- Fatty-Acid-Ld-Tg1-Pool [lysosome] => Fatty-Acid-Ld-Tg1-Pool [cytosol]. HMR_9672, no gene assigned.
- Fatty-Acid-Ld-Pc-Pool [lysosome] => Fatty-Acid-Ld-Pc-Pool [cytosol]. HMR_9723, no gene assigned.
- 10Z-Heptadecenoic Acid [lysosome] => 10Z-Heptadecenoic Acid [cytosol]. HMR_9738, no gene assigned.
- 11Z,14Z-Eicosadienoic Acid [lysosome] => 11Z,14Z-Eicosadienoic Acid [cytosol]. HMR_9739, no gene assigned.
- 11Z,14Z,17Z-Eicosatrienoic Acid [lysosome] => 11Z,14Z,17Z-Eicosatrienoic Acid [cytosol]. HMR_9740, no gene assigned.
- 13Z-Eicosenoic Acid [lysosome] => 13Z-Eicosenoic Acid [cytosol]. HMR_9741, no gene assigned.
- 13Z-Octadecenoic Acid [lysosome] => 13Z-Octadecenoic Acid [cytosol]. HMR_9742, no gene assigned.
- 13Z,16Z-Docosadienoic Acid [lysosome] => 13Z,16Z-Docosadienoic Acid [cytosol]. HMR_9743, no gene assigned.
- (4Z,7Z,10Z,13Z,16Z)-Docosa-4,7,10,13,16-Pentaenoic Acid [lysosome] => (4Z,7Z,10Z,13Z,16Z)-Docosa-4,7,10,13,16-Pentaenoic Acid [cytosol]. HMR_9744, no gene assigned.
- Linoelaidic Acid (All Trans C18:2) [lysosome] => Linoelaidic Acid (All Trans C18:2) [cytosol]. HMR_9745, no gene assigned.
- 6Z,9Z,12Z,15Z,18Z-Tetracosapentaenoic Acid [lysosome] => 6Z,9Z,12Z,15Z,18Z-Tetracosapentaenoic Acid [cytosol]. HMR_9746, no gene assigned.
- 6Z,9Z,12Z,15Z,18Z,21Z-Tetracosahexaenoic Acid [lysosome] => 6Z,9Z,12Z,15Z,18Z,21Z-Tetracosahexaenoic Acid [cytosol]. HMR_9747, no gene assigned.
- 7Z-Octadecenoic Acid [lysosome] => 7Z-Octadecenoic Acid [cytosol]. HMR_9748, no gene assigned.
- 7Z-Tetradecenoic Acid [lysosome] => 7Z-Tetradecenoic Acid [cytosol]. HMR_9749, no gene assigned.
- 9E-Tetradecenoic Acid (N-C14:1) [lysosome] => 9E-Tetradecenoic Acid (N-C14:1) [cytosol]. HMR_9750, no gene assigned.
- 9Z,12Z,15Z,18Z-Tetracosatetraenoic Acid [lysosome] => 9Z,12Z,15Z,18Z-Tetracosatetraenoic Acid [cytosol]. HMR_9751, no gene assigned.
- 9Z,12Z,15Z,18Z,21Z-Tetracosapentaenoic Acid [lysosome] => 9Z,12Z,15Z,18Z,21Z-Tetracosapentaenoic Acid [cytosol]. HMR_9752, no gene assigned.
- 10Z,13Z,16Z,19Z-Docosatetraenoic Acid [lysosome] => 10Z,13Z,16Z,19Z-Docosatetraenoic Acid [cytosol]. HMR_9753, no gene assigned.
- 10Z,13Z,16Z-Docosatriynoic Acid [lysosome] => 10Z,13Z,16Z-Docosatriynoic Acid [cytosol]. HMR_9754, no gene assigned.
- 12Z,15Z,18Z,21Z-Tetracosatetraenoic Acid [lysosome] => 12Z,15Z,18Z,21Z-Tetracosatetraenoic Acid [cytosol]. HMR_9755, no gene assigned.
- 13Z,16Z,19Z-Docosatrienoic Acid [lysosome] => 13Z,16Z,19Z-Docosatrienoic Acid [cytosol]. HMR_9756, no gene assigned.
- 7Z-Hexadecenoic Acid [lysosome] => 7Z-Hexadecenoic Acid [cytosol]. HMR_9757, no gene assigned.
- 8Z,11Z-Eicosadienoic Acid [lysosome] => 8Z,11Z-Eicosadienoic Acid [cytosol]. HMR_9758, no gene assigned.
- 9Z-Eicosenoic Acid [lysosome] => 9Z-Eicosenoic Acid [cytosol]. HMR_9759, no gene assigned.
- 9Z-Heptadecenoic Acid [lysosome] => 9Z-Heptadecenoic Acid [cytosol]. HMR_9760, no gene assigned.
- Adrenic Acid [lysosome] => Adrenic Acid [cytosol]. HMR_9761, no gene assigned.
- Docosanoic Acid [lysosome] => Docosanoic Acid [cytosol]. HMR_9763, no gene assigned.
- Cerotic Acid [lysosome] => Cerotic Acid [cytosol]. HMR_9764, no gene assigned.
- 11Z-Docosenoic Acid [lysosome] => 11Z-Docosenoic Acid [cytosol]. HMR_9765, no gene assigned.
- 13-Docosenoate [lysosome] => 13-Docosenoate [cytosol]. HMR_9766, no gene assigned.
- 11-Cis-Eicosenoate [lysosome] => 11-Cis-Eicosenoate [cytosol]. HMR_9767, no gene assigned.
- Docosapentaenoic Acid [lysosome] => Docosapentaenoic Acid [cytosol]. HMR_9771, no gene assigned.
- Arachidic Acid [lysosome] => Arachidic Acid [cytosol]. HMR_9772, no gene assigned.
- (9E)-Octadecenoic Acid [lysosome] => (9E)-Octadecenoic Acid [cytosol]. HMR_9773, no gene assigned.
- Heneicosanoic Acid [lysosome] => Heneicosanoic Acid [cytosol]. HMR_9776, no gene assigned.
- Dodecanoic Acid [lysosome] => Dodecanoic Acid [cytosol]. HMR_9777, no gene assigned.
- Lignocerate [lysosome] => Lignocerate [cytosol]. HMR_9778, no gene assigned.
- Margaric Acid [lysosome] => Margaric Acid [cytosol]. HMR_9781, no gene assigned.
- 5Z,8Z,11Z-Eicosatrienoic Acid [lysosome] => 5Z,8Z,11Z-Eicosatrienoic Acid [cytosol]. HMR_9782, no gene assigned.
- Tetradecanoic Acid [lysosome] => Tetradecanoic Acid [cytosol]. HMR_9783, no gene assigned.
- Nervonic Acid [lysosome] => Nervonic Acid [cytosol]. HMR_9784, no gene assigned.
- Nonadecanoic Acid [lysosome] => Nonadecanoic Acid [cytosol]. HMR_9785, no gene assigned.
- Omega-3-Arachidonic Acid [lysosome] => Omega-3-Arachidonic Acid [cytosol]. HMR_9787, no gene assigned.
- Pentadecanoic Acid [lysosome] => Pentadecanoic Acid [cytosol]. HMR_9790, no gene assigned.
- 5Z-Tetradecenoic Acid [lysosome] => 5Z-Tetradecenoic Acid [cytosol]. HMR_9791, no gene assigned.
- Octadecanoate (N-C18:0) [lysosome] => Octadecanoate (N-C18:0) [cytosol]. HMR_9792, no gene assigned.
- Tricosanoic Acid [lysosome] => Tricosanoic Acid [cytosol]. HMR_9794, no gene assigned.
- Tridecanoic Acid [lysosome] => Tridecanoic Acid [cytosol]. HMR_9795, no gene assigned.
- 17Z-Hexacosenoic Acid [lysosome] => 17Z-Hexacosenoic Acid [cytosol]. HMR_9796, no gene assigned.

Subsystem: Transport, lysosomal